E. coli iJR904 (bioasp/meneco-pp): Folate Metabolism
Organism: an organism or community that the file does not name
6 reactions.
The model file names no subsystems; reactions are grouped by the subsystem or pathway that their identifiers have in BiGG, VMH, KEGG or MetaCyc, so a group may be only a fragment of its pathway.

- Dihydroneopterin => Glycolaldehyde + 6-hydroxymethyl dihydropterin in the cytosol. DHNPA2, no gene assigned.
- Glycolaldehyde + H2O + Nicotinamide adenine dinucleotide => 2 H+ + Glycolate C2H3O3 + Nicotinamide adenine dinucleotide - reduced in the cytosol. Glycolaldehyde dehydrogenase (EC 1.2.1.21), no gene assigned.
- Glycine + Nicotinamide adenine dinucleotide + 5,6,7,8-Tetrahydrofolate => CO2 + 5,10-Methylenetetrahydrofolate + Ammonium + Nicotinamide adenine dinucleotide - reduced in the cytosol. Glycine Cleavage System (EC 1.4.4.2, 1.8.1.4, 2.1.2.10), no gene assigned.
- 5,10-Methylenetetrahydrofolate + Nicotinamide adenine dinucleotide phosphate <=> 5,10-Methenyltetrahydrofolate + Nicotinamide adenine dinucleotide phosphate - reduced in the cytosol. Methylenetetrahydrofolate dehydrogenase (NADP) (EC 1.5.1.5), no gene assigned.
- H2O + 5,10-Methenyltetrahydrofolate <=> 10-Formyltetrahydrofolate + H+ in the cytosol. Methenyltetrahydrofolate cyclohydrolase (EC 1.5.1.15, 3.5.4.9), no gene assigned.
- 2 H+ + 5,10-Methylenetetrahydrofolate + Nicotinamide adenine dinucleotide - reduced => Nicotinamide adenine dinucleotide + 5-Methyltetrahydrofolate in the cytosol. 5,10-methylenetetrahydrofolate reductase (NADH) (EC 1.5.1.20), no gene assigned.